Path2Models BMID000000141724: Carotenoid biosynthesis
Organism: Methylomonas methanica (strain MC09)
9 reactions and 6 genes.
The model assigns no subsystems; reactions are grouped by the KEGG pathway of their KEGG reaction, so a group may be only a fragment of its pathway. Arrows are two-way because the pipeline did not curate directions.

1. 7,9,7',9'-tetracis-lycopene cis-trans-isomerase (MNXR17353_i), EC 5.2.1.13
   lycopene <=> 7,7',9,9'-tetra-cis-lycopene  (intracellular)
   Genes: Metme_4171

2. farnesyl-diphosphate:farnesyl-diphosphate farnesyltransferase (MNXR59177_i), EC 2.5.1.-, 2.5.1.103, 2.5.1.21, 2.5.1.96
   2 Farnesyl diphosphate <=> diphosphate(3-) + presqualene diphosphate  (intracellular)
   Genes: Metme_3473 or MetaCyc_GH4A_3501_MONOMER

3. prephytoene diphosphate:geranylgeranyl-diphosphate geranylgeranyltransferase (MNXR8603_i), EC 2.5.1.32, 2.5.1.99
   diphosphate(3-) + all-trans-phytoene <=> (1R,2R,3R)-prephytoene diphosphate  (intracellular)
   Genes: MetaCyc_GH4A_3501_MONOMER

4. prephytoene diphosphate:geranylgeranyl-diphosphate geranylgeranyltransferase (MNXR15602_i), EC 2.5.1.32
   diphosphate(3-) + 15-cis-phytoene <=> (1R,2R,3R)-prephytoene diphosphate  (intracellular)
   Genes: MetaCyc_GH4A_3501_MONOMER

5. Geranylgeranyl-diphosphate:geranylgeranyl-diphosphate geranylgeranyltransferase (MNXR57020_i), EC 2.5.1.32, 2.5.1.99
   2 Geranylgeranyl diphosphate <=> diphosphate(3-) + (1R,2R,3R)-prephytoene diphosphate  (intracellular)

6. 15-cis-phytoene:acceptor oxidoreductase (MNXR61213_i), EC 1.3.99.-, 1.3.99.28, 1.3.99.29, 1.3.99.30, 1.3.99.31
   15-cis-phytoene + an oxidized electron acceptor <=> all-trans-phytofluene + AH2  (intracellular)
   Genes: Metme_3772 or MetaCyc_GH4A_3805_MONOMER or MetaCyc_GH4A_3807_MONOMER

7. 15-cis-phytoene:acceptor oxidoreductase (MNXR59715_i), EC 1.3.5.5, 1.3.99.-, 1.3.99.28, 1.3.99.29, 1.3.99.30, 1.3.99.31
   all-trans-zeta-carotene + AH2 <=> all-trans-phytofluene + an oxidized electron acceptor  (intracellular)
   Genes: Metme_3772

8. Neurosporene, hydrogen-donor:oxygen oxidoreductase (MNXR59719_i), EC 1.3.5.6, 1.3.99.26, 1.3.99.30, 1.3.99.31
   2 H2O + lycopene + an oxidized electron acceptor <=> AH2 + dioxygen + neurosporene  (intracellular)
   Genes: Metme_3772

9. zeta-Carotene, hydrogen-donor:oxygen oxidoreductase (MNXR59717_i), EC 1.3.5.6, 1.3.99.26, 1.3.99.28, 1.3.99.30, 1.3.99.31
   2 H2O + an oxidized electron acceptor + neurosporene <=> all-trans-zeta-carotene + AH2 + dioxygen  (intracellular)
   Genes: Metme_3772